Tyrosine metabolism in Lactobacillus acidophilus La 14
Subsystem of AGORA2 Lactobacillus acidophilus La 14, a genome-scale metabolic model of Lactobacillus acidophilus La 14, version 2.01. It holds 5 reactions and 7 genes.
Reactions are grouped by the subsystem they have in other AGORA2 strains.

1. 3, 4-Dihydroxyphenylethyleneglycol:NAD+ Oxidoreductase (34DHOXPEGOX), EC 1.1.1.1
   3,4-Dihydroxymandelaldehyde + H+ + NADH <-> 3,4-Dihydroxyphenylethyleneglycol + NAD+  (cytoplasm)
   Genes: LA14_RS02450

2. 3-Maleylpyruvate cis-trans-isomerase (MPTI)
   Maleylpyruvate <-> 3-Fumarylpyruvate  (cytoplasm)
   Genes: SO785_RS01020

3. ATP:[protein]-L-tyrosine O-phosphotransferase (receptor-type) (PTPT)
   ATP + H+ + Protein tyrosine <-> Protein Tyrosine Phosphate + ADP  (cytoplasm)
   Genes: SO785_RS07330 or WP_003549746.1

4. Tyrosine Transaminase (TYRTA), EC 2.6.1.1, 2.6.1.5, 2.6.1.57, 2.6.1.9
   2-Oxoglutarate + L-tyrosine <-> 3-(4-hydroxyphenyl)pyruvate + L-glutamate  (cytoplasm)
   Genes: 1314884.3.713_21.peg

5. 4-Hydroxyphenylpyruvate:oxygen oxidoreductase (decarboxylating) (34HPPORdc)
   2 3-(4-hydroxyphenyl)pyruvate + O2 -> 2 4-hydroxyphenylacetate + 2 CO2  (cytoplasm)
   Genes: LA14_RS09725 or spxB

Genes: LA14_RS02450, LA14_RS09725, spxB, SO785_RS01020, SO785_RS07330, WP_003549746.1, 1314884.3.713_21.peg